JX_bin_31_pep (JianfengLiu1/Biohydrogen_GEMs_iMeta): Methylglyoxal Metabolism
Organism: an organism or community that the file does not name
5 reactions and 2 genes.
The model file names no subsystems; reactions are grouped by the subsystem or pathway that their identifiers have in BiGG, VMH, KEGG or MetaCyc, so a group may be only a fragment of its pathway.

reaction | equation | compartment | EC | gene rule | PMID
Aminoacetone:oxygen oxidoreductase(deaminating)(flavin-containing) | Aminoacetone + H2O + O2 → Hydrogen peroxide + Methylglyoxal + Ammonium | cytosol | 1.4.3.21, 1.4.3.4, 1.4.3.6 | - | -
Aldose reductase (methylglyoxal) | H+ + Methylglyoxal + NADPH → Acetol cytosol + NADP+ | cytosol | 1.1.1.- | - | -
D-Lactaldehyde:NAD+ 1-oxidoreductase | H+ + Methylglyoxal + NADH → D-Lactaldehyde + NAD+ | cytosol | 1.1.1.78, 1.1.1.79 | JX_bin_31_GM001081 | -
Lacaldehyde reductase (R-propane-1,2-diol forming) | H+ + D-Lactaldehyde + NADH ⇌ (R)-Propane-1,2-diol + NAD+ | cytosol | 1.1.1.77 | JX_bin_31_GM001034 | -
Methylglyoxal synthase | Dihydroxyacetone phosphate → Methylglyoxal + Phosphate | cytosol | 4.2.3.3 | none (spontaneous) | -

Genes: JX_bin_31_GM001081, JX_bin_31_GM001034